One subsystem of E. coli iJR904 (bioasp/meneco-pp), a genome-scale metabolic model of an organism or community that the file does not name: 30 reactions.
The model file names no subsystems; reactions are grouped by the subsystem or pathway that their identifiers have in BiGG, VMH, KEGG or MetaCyc, so a group may be only a fragment of its pathway.

- N-Acetyl-L-glutamate + ATP C10H12N5O13P3 => ADP C10H12N5O10P2 + N-Acetyl-L-glutamyl 5-phosphate in the cytosol. Acetylglutamate kinase (EC 2.7.2.8), no gene assigned.
- N-Acetyl-L-glutamate 5-semialdehyde + Nicotinamide adenine dinucleotide phosphate + Phosphate <=> H+ + Nicotinamide adenine dinucleotide phosphate - reduced + N-Acetyl-L-glutamyl 5-phosphate in the cytosol. N-acetyl-g-glutamyl-phosphate reductase (EC 1.2.1.38), no gene assigned.
- N2-Acetyl-L-ornithine + H2O => Acetate + Ornithine in the cytosol. Acetylornithine deacetylase (EC 3.5.1.14, 3.5.1.16), no gene assigned.
- H+ + Ornithine => Putrescine + CO2 in the cytosol. Ornithine Decarboxylase (EC 4.1.1.17), no gene assigned.
- 2-Oxoglutarate + Putrescine => glu-L + 4-Aminobutanal in the cytosol. Putrescine Transaminase (EC 2.6.1.29, 2.6.1.82), no gene assigned.
- 4-Aminobutanal + H2O + Nicotinamide adenine dinucleotide => 2 H+ + 4-Aminobutanoate + Nicotinamide adenine dinucleotide - reduced in the cytosol. Aminobutyraldehyde dehydrogenase (EC 1.2.1.-, 1.2.1.19, 1.2.1.3), no gene assigned.
- 4-Aminobutanoate + 2-Oxoglutarate => glu-L + Succinic semialdehyde in the cytosol. 4-aminobutyrate transaminase (EC 2.6.1.19), no gene assigned.
- N2-Acetyl-L-ornithine + 2-Oxoglutarate <=> glu-L + N-Acetyl-L-glutamate 5-semialdehyde in the cytosol. Acetylornithine transaminase (EC 2.6.1.11), no gene assigned.
- ATP C10H12N5O13P3 + glu-L => ADP C10H12N5O10P2 + L-Glutamate 5-phosphate in the cytosol. Glutamate 5-kinase (EC 2.7.2.11), no gene assigned.
- L-Glutamate 5-phosphate + H+ + Nicotinamide adenine dinucleotide phosphate - reduced => L-Glutamate 5-semialdehyde + Nicotinamide adenine dinucleotide phosphate + Phosphate in the cytosol. Glutamate-5-semialdehyde dehydrogenase (EC 1.2.1.41), no gene assigned.
- L-Glutamate 5-semialdehyde => H+ + H2O + 1-Pyrroline-5-carboxylate in the cytosol. L-glutamate 5-semialdehyde dehydratase (spontaneous), no gene assigned.
- 1-Pyrroline-5-carboxylate + 2 H+ + Nicotinamide adenine dinucleotide phosphate - reduced => pro-L + Nicotinamide adenine dinucleotide phosphate in the cytosol. Pyrroline-5-carboxylate reductase (EC 1.5.1.2), no gene assigned.
- Flavin adenine dinucleotide oxidized + pro-L => H+ + Flavin adenine dinucleotide reduced + 1-Pyrroline-5-carboxylate in the cytosol. Proline dehydrogenase (EC 1.5.-.-, 1.5.99.8), no gene assigned.
- H+ + Nicotinamide adenine dinucleotide - reduced + Succinic semialdehyde <=> Nicotinamide adenine dinucleotide + Gamma-hydroxybutyrate in the cytosol. Gamma-hydroxybutyrate dehydrogenase (NADH) (EC 1.1.1.61), no gene assigned.
- H2O + Nicotinamide adenine dinucleotide + Succinic semialdehyde => Succinate + 2 H+ + Nicotinamide adenine dinucleotide - reduced in the cytosol. Succinate-semialdehyde dehydrogenase (NAD) (EC 1.2.1.16, 1.2.1.24), no gene assigned.
- S-Adenosylmethioninamine + Putrescine => H+ + 5-Methylthioadenosine + Spermidine in the cytosol. Spermidine synthase (EC 2.5.1.16), no gene assigned.
- ATP C10H12N5O13P3 + Reduced glutathione + Spermidine => ADP C10H12N5O10P2 + H+ + Glutathionylspermidine + Phosphate in the cytosol. Glutathionylspermidine synthetase (EC 6.3.1.8, 6.3.1.9), no gene assigned.
- Glutathionylspermidine + H2O => Reduced glutathione + Spermidine in the cytosol. Glutathionylspermidine amidase (EC 3.5.1.-, 3.5.1.78), no gene assigned.
- Acetyl-CoA + Spermidine => H+ + N1-Acetylspermidine + Coenzyme A in the cytosol. Spermidine acetyltransferase (EC 2.3.1.57), no gene assigned.
- Acetyl-CoA + Spermidine => H+ + N8-Acetylspermidine + Coenzyme A in the cytosol. Spermidine acetyltransferase (N8) (EC 2.3.1.57, 2.6.1.29), no gene assigned.
- Agmatine + H2O => Urea CH4N2O + Putrescine in the cytosol. Agmatinase (EC 3.5.3.11), no gene assigned.
- 1,5-Diaminopentane + S-Adenosylmethioninamine => H+ + 5-Methylthioadenosine + N-3-aminopropyl-1,5-diaminopentane in the cytosol. Aminopropylcadaverine synthase (EC 2.5.1, 2.5.1.16), no gene assigned.
- arg-L + H+ => Agmatine + CO2 in the periplasm. Arginine decarboxylase (EC 4.1.1.19), no gene assigned.
- asp-L + ATP C10H12N5O13P3 + citr-L => H+ + Diphosphate + N(omega)-(L-Arginino)succinate + AMP C10H12N5O7P in the cytosol. Argininosuccinate synthase (EC 6.3.4.5), no gene assigned.
- N(omega)-(L-Arginino)succinate <=> arg-L + Fumarate in the cytosol. Argininosuccinate lyase (EC 4.3.2.1), no gene assigned.
- arg-L + Succinyl-CoA => N2-Succinyl-L-arginine + H+ + Coenzyme A in the cytosol. Arginine succinyltransferase (EC 2.3.1.109), no gene assigned.
- 2 H+ + 2 H2O + N2-Succinyl-L-arginine => N2-Succinyl-L-ornithine + CO2 + 2 Ammonium in the cytosol. Succinylarginine dihydrolase (EC 3.5.3.23), no gene assigned.
- 2-Oxoglutarate + N2-Succinyl-L-ornithine => glu-L + N2-Succinyl-L-glutamate 5-semialdehyde in the cytosol. Succinylornithine transaminase (EC 2.6.1.81), no gene assigned.
- H2O + Nicotinamide adenine dinucleotide + N2-Succinyl-L-glutamate 5-semialdehyde => 2 H+ + N2-Succinyl-L-glutamate + Nicotinamide adenine dinucleotide - reduced in the cytosol. Succinylglutamic semialdehyde dehydrogenase (EC 1.2.1.71), no gene assigned.
- 2 ATP C10H12N5O13P3 + gln-L + H2O + Bicarbonate => 2 ADP C10H12N5O10P2 + 2 H+ + glu-L + Carbamoyl phosphate + Phosphate in the cytosol. Carbamoyl-phosphate synthase (glutamine-hydrolysing) (EC 6.3.5.5), no gene assigned.

Subsystem: Arginine and proline metabolism